Pathway: Metabolic pathways - Clavibacter californiensis (part 6 of 6)
KEGG pathway ccaf01100
Organism: Clavibacter californiensis (Prokaryotes > Bacteria > Actinomycetota > Clavibacter)
Genes are placed on KEGG's reference pathway by orthology. The organism may not use every step.
Only part of this genome's gene assignments is listed here.

## Further reactions
- ADP-glucose <=> alpha-Maltose 1-phosphate. ADP-glucose + D-Glucose 1-phosphate <=> ADP + alpha-Maltose 1-phosphate (R11530, EC 2.4.1.342). Catalysed by alpha-maltose-1-phosphate synthase: glgA (FGD68_11020).
- alpha-Maltose 1-phosphate <=> Amylose. alpha-Maltose 1-phosphate + Amylose(n) <=> Orthophosphate + Amylose(n+2) (R09994, EC 2.4.99.16). Catalysed by starch synthase (maltosyl-transferring): FGD68_09365.
- Starch <=> Dextrin. Starch <=> Dextrin + Maltose (R02112, EC 3.2.1.1, 3.2.1.133). Catalysed by cyclomaltodextrinase / maltogenic alpha-amylase / neopullulanase: FGD68_04720; maltose alpha-D-glucosyltransferase / alpha-amylase: treS (FGD68_11000).
- Cyclomaltodextrin <=> Maltodextrin. Cyclomaltodextrin + H2O <=> Maltodextrin (R03122, EC 3.2.1.54). Catalysed by cyclomaltodextrinase / maltogenic alpha-amylase / neopullulanase: FGD68_04720.
- Maltodextrin <=> Maltose. Maltodextrin + H2O <=> Maltose (R11262, EC 3.2.1.1, 3.2.1.133). Catalysed by cyclomaltodextrinase / maltogenic alpha-amylase / neopullulanase: FGD68_04720; maltose alpha-D-glucosyltransferase / alpha-amylase: treS.
- Maltose <=> D-Glucose. Maltose + H2O <=> 2 D-Glucose (R00028, EC 3.2.1.20). Catalysed by alpha-glucosidase: FGD68_01170.
- Maltose <=> alpha,alpha-Trehalose (R01557, EC 5.4.99.16). Catalysed by maltose alpha-D-glucosyltransferase / alpha-amylase: treS.
- Maltose <=> alpha-Maltose 1-phosphate. ATP + Maltose <=> ADP + alpha-Maltose 1-phosphate (R09945, EC 2.7.1.175). Catalysed by maltokinase: FGD68_13030.
- Naringenin <=> Naringenin 7-O-beta-D-glucoside. Naringenin 7-O-beta-D-glucoside + H2O <=> Naringenin + beta-D-Glucose (R13081, EC 3.2.1.21). Catalysed by beta-glucosidase: FGD68_07285; beta-glucosidase: FGD68_06485, FGD68_13660.
- (S)-4-Hydroxymandelonitrile <=> Dhurrin. Dhurrin + H2O <=> (S)-4-Hydroxymandelonitrile + beta-D-Glucose (R10035, EC 3.2.1.21). Catalysed by beta-glucosidase: FGD68_07285; beta-glucosidase: FGD68_06485, FGD68_13660.
- L-Ribulose 5-phosphate <=> L-Ribulose. ATP + L-Ribulose <=> ADP + L-Ribulose 5-phosphate (R02439, EC 2.7.1.16). Catalysed by L-ribulokinase: araB.
- D-Galacturonate <=> D-Galactaro-1,5-lactone. D-Galacturonate + NAD+ <=> D-Galactaro-1,5-lactone + NADH + H+ (R10841, EC 1.1.1.203). Catalysed by uronate dehydrogenase: FGD68_03800.
- 5-Oxoproline <=> L-Glutamate. ATP + 5-Oxoproline + 2 H2O <=> ADP + Orthophosphate + L-Glutamate (R00251, EC 3.5.2.9). Catalysed by 5-oxoprolinase (ATP-hydrolysing) subunit A: FGD68_04920.
- Propanoate <=> Propanoyl-CoA. ATP + Propanoate + CoA <=> AMP + Diphosphate + Propanoyl-CoA (R00925, EC 6.2.1.1). Catalysed by acetyl-CoA synthetase: acs, FGD68_12130.
- Propanoate <=> Propanoyl phosphate. ATP + Propanoate <=> ADP + Propanoyl phosphate (R01353, EC 2.7.2.1). Catalysed by acetate kinase: FGD68_06560.
- D-Tagatose 6-phosphate <=> D-Tagatose 1,6-bisphosphate. D-Tagatose 6-phosphate + ATP <=> D-Tagatose 1,6-bisphosphate + ADP (R03236, EC 2.7.1.11). Catalysed by ATP-dependent phosphofructokinase / diphosphate-dependent phosphofructokinase: FGD68_05110.
- myo-Inositol 4-phosphate <=> myo-Inositol. myo-Inositol 4-phosphate + H2O <=> myo-Inositol + Orthophosphate (R01186, EC 3.1.3.25). Catalysed by myo-inositol-1(or 4)-monophosphatase: FGD68_01180, FGD68_11950.
- Glycerone <=> Glycerone phosphate. Phosphoenolpyruvate + Glycerone <=> Pyruvate + Glycerone phosphate (R01012, EC 2.7.1.121). Catalysed by phosphoenolpyruvate---glycerone phosphotransferase subunit DhaK: dhaK (FGD68_11605); phosphoenolpyruvate---glycerone phosphotransferase subunit DhaL: dhaL (FGD68_11600); phosphoenolpyruvate---glycerone phosphotransferase subunit DhaM: dhaM (FGD68_11595).
- Putrescine <=> N-Acetylputrescine. Acetyl-CoA + Putrescine <=> CoA + N-Acetylputrescine (R01154, EC 2.3.1.57). Catalysed by diamine N-acetyltransferase: FGD68_14990.
- 3,4-Dihydroxymandelaldehyde <=> 3,4-Dihydroxyphenylethyleneglycol. 3,4-Dihydroxyphenylethyleneglycol + NAD+ <=> 3,4-Dihydroxymandelaldehyde + NADH + H+ (R04880, EC 1.1.1.1). Catalysed by alcohol dehydrogenase, propanol-preferring: FGD68_08455, FGD68_13105.
- L-Glutamate 5-semialdehyde <=> L-Glutamate. L-Glutamate 5-semialdehyde + NAD+ + H2O <=> L-Glutamate + NADH + H+ (R00245, EC 1.2.1.88). Catalysed by RHH-type transcriptional regulator, proline utilization regulon repressor / proline dehydrogenase / delta 1-pyrroline-5-carboxylate dehydrogenase: FGD68_05185.
- D-Galactose <=> D-Tagatose (R13545, EC 5.3.1.4). Catalysed by L-arabinose isomerase: araA.
- UDP-L-arabinose <=> UDP-L-arabinofuranose (R09009, EC 5.4.99.9). Catalysed by UDP-galactopyranose mutase: glf.
- Arabinan <=> L-Arabinose. Arabinan + H2O <=> Arabinan + L-Arabinose (R01762, EC 3.2.1.55). Catalysed by alpha-L-arabinofuranosidase: FGD68_03500, FGD68_04395, FGD68_14480.
- Lactose <=> alpha-D-Glucose + D-Galactose. Lactose + H2O <=> alpha-D-Glucose + D-Galactose (R01678, EC 3.2.1.23). Catalysed by beta-galactosidase: FGD68_03720, FGD68_13015.
- Raffinose <=> Sucrose. Raffinose + H2O <=> D-Galactose + Sucrose (R01103, EC 3.2.1.22). Catalysed by alpha-galactosidase: FGD68_03530.
- Raffinose <=> Melibiose. Raffinose + H2O <=> Melibiose + D-Fructose (R02410, EC 3.2.1.26). Catalysed by beta-fructofuranosidase: FGD68_01075.
- Melibiose <=> D-Glucose. Melibiose + H2O <=> D-Galactose + D-Glucose (R01101, EC 3.2.1.22). Catalysed by alpha-galactosidase: FGD68_03530.
- Stachyose <=> D-Gal alpha 1->6D-Gal alpha 1->6D-Glucose. Stachyose + H2O <=> D-Gal alpha 1->6D-Gal alpha 1->6D-Glucose + D-Fructose (R03635, EC 3.2.1.26). Catalysed by beta-fructofuranosidase: FGD68_01075.
- D-Gal alpha 1->6D-Gal alpha 1->6D-Glucose <=> D-Galactose. D-Gal alpha 1->6D-Gal alpha 1->6D-Glucose + H2O <=> D-Galactose + Melibiose (R05549, EC 3.2.1.22). Catalysed by alpha-galactosidase: FGD68_03530.
- Raffinose <=> Stachyose. Stachyose + H2O <=> Raffinose + D-Galactose (R03634, EC 3.2.1.22). Catalysed by alpha-galactosidase: FGD68_03530.
- sn-Glycerol 3-phosphate <=> Glycerol. sn-Glycerol 3-phosphate + H2O <=> Glycerol + Orthophosphate (R00841, EC 3.1.3.21). Catalysed by glycerol-1-phosphatase: FGD68_12365.
- sn-Glycerol 3-phosphate <=> Glycerone phosphate. sn-Glycerol 3-phosphate + NAD+ <=> Glycerone phosphate + NADH + H+ (R00842, EC 1.1.1.94). Catalysed by glycerol-3-phosphate dehydrogenase (NAD(P)+): FGD68_09100.
- sn-Glycerol 3-phosphate <=> Glycerone phosphate. sn-Glycerol 3-phosphate + NADP+ <=> Glycerone phosphate + NADPH + H+ (R00844, EC 1.1.1.94). Catalysed by glycerol-3-phosphate dehydrogenase (NAD(P)+): FGD68_09100.
- sn-Glycerol 3-phosphate <=> Glycerol. ATP + Glycerol <=> ADP + sn-Glycerol 3-phosphate (R00847, EC 2.7.1.30). Catalysed by glycerol kinase: glpK (FGD68_11615).
- sn-Glycerol 3-phosphate <=> Glycerone phosphate. sn-Glycerol 3-phosphate + FAD <=> Glycerone phosphate + FADH2 (R00848, EC 1.1.5.3). Catalysed by glycerol-3-phosphate dehydrogenase: FGD68_11575.
- N-Acetyl-D-glucosamine 6-phosphate <=> D-Glucosamine 6-phosphate. N-Acetyl-D-glucosamine 6-phosphate + H2O <=> D-Glucosamine 6-phosphate + Acetate (R02059, EC 3.5.1.25). Catalysed by N-acetylglucosamine-6-phosphate deacetylase: nagA (FGD68_13125).
- Lactosylceramide <=> Globotriaosylceramide. H2O + Globotriaosylceramide <=> D-Galactose + Lactosylceramide (R05961, EC 3.2.1.22). Catalysed by alpha-galactosidase: FGD68_03530.
- CDP-diacylglycerol <=> Phosphatidylglycerophosphate. CDP-diacylglycerol + sn-Glycerol 3-phosphate <=> CMP + Phosphatidylglycerophosphate (R01801, EC 2.7.8.5). Catalysed by CDP-diacylglycerol---glycerol-3-phosphate 3-phosphatidyltransferase: pgsA (FGD68_12585).
- Cardiolipin <=> Phosphatidylglycerol. 2 Phosphatidylglycerol <=> Cardiolipin + Glycerol (R07390, EC 2.7.8.-). Catalysed by cardiolipin synthase A/B: cls (FGD68_01205).
- D-Glucose 6-phosphate <=> D-Glucose. ATP + D-Glucose <=> ADP + D-Glucose 6-phosphate (R00299, EC 2.7.1.2). Catalysed by glucokinase: FGD68_13160; glucokinase: FGD68_11850.
- D-Glucose 6-phosphate <=> D-Fructose 6-phosphate (R00771, EC 5.3.1.9). Catalysed by glucose-6-phosphate isomerase: FGD68_11110.
- Lactosylceramide <=> Glucosylceramide. Lactosylceramide + H2O <=> Glucosylceramide + D-Galactose (R03355, EC 3.2.1.23). Catalysed by beta-galactosidase: FGD68_03720, FGD68_13015.
- Glutathione <=> Cys-Gly. Glutathione + H2O <=> Cys-Gly + L-Glutamate (R00494, EC 3.4.19.13). Catalysed by gamma-glutamyltranspeptidase / glutathione hydrolase: FGD68_12085.
- Cys-Gly <=> Glycine + L-Cysteine. Cys-Gly + H2O <=> L-Cysteine + Glycine (R00899, EC 3.4.11.1, 3.4.11.2). Catalysed by leucyl aminopeptidase: FGD68_10645; aminopeptidase N: pepN (FGD68_09670).
- Glutathione <=> (5-L-Glutamyl)-L-amino acid. Glutathione + L-Amino acid <=> Cys-Gly + (5-L-Glutamyl)-L-amino acid (R01262, EC 2.3.2.2). Catalysed by gamma-glutamyltranspeptidase / glutathione hydrolase: FGD68_12085.
- R-S-Glutathione <=> R-S-Cysteinylglycine. R-S-Glutathione + H2O <=> R-S-Cysteinylglycine + L-Glutamate (R03916, EC 2.3.2.2). Catalysed by gamma-glutamyltranspeptidase / glutathione hydrolase: FGD68_12085.
- R-S-Cysteinylglycine <=> S-Substituted L-cysteine. R-S-Cysteinylglycine + H2O <=> S-Substituted L-cysteine + Glycine (R04951, EC 3.4.11.1, 3.4.11.2). Catalysed by leucyl aminopeptidase: FGD68_10645; aminopeptidase N: pepN.
- Glutathione disulfide <=> Glutathione. Hydrogen peroxide + 2 Glutathione <=> Glutathione disulfide + 2 H2O (R00274, EC 1.11.1.9). Catalysed by glutathione peroxidase: FGD68_11580.
- Peptide <=> L-Proline. Peptide + H2O <=> L-Proline + Peptide (R00135, EC 3.4.11.5). Catalysed by proline iminopeptidase: pip (FGD68_06125).
- ITP <=> IMP. ITP + H2O <=> IMP + Diphosphate (R00720, EC 3.6.1.66). Catalysed by XTP/dITP diphosphohydrolase: rdgB.
- ITP <=> IDP. ATP + IDP <=> ADP + ITP (R00722, EC 2.7.4.6). Catalysed by nucleoside-diphosphate kinase: ndk.
- Ethanol <=> Acetaldehyde. Ethanol + NADP+ <=> Acetaldehyde + NADPH + H+ (R00746, EC 1.1.1.2). Catalysed by alcohol dehydrogenase (NADP+): FGD68_05390, FGD68_14185.
- Ethanol <=> Acetaldehyde. Ethanol + NAD+ <=> Acetaldehyde + NADH + H+ (R00754, EC 1.1.1.1). Catalysed by alcohol dehydrogenase, propanol-preferring: FGD68_08455, FGD68_13105.
- Dolichyl phosphate D-mannose <=> GDP-mannose + Dolichyl phosphate. GDP-mannose + Dolichyl phosphate <=> GDP + Dolichyl phosphate D-mannose (R01009, EC 2.4.1.83). Catalysed by dolichol-phosphate mannosyltransferase: FGD68_12850.
- D-Ribose <=> D-Ribose 5-phosphate. ATP + D-Ribose <=> ADP + D-Ribose 5-phosphate (R01051, EC 2.7.1.15). Catalysed by ribokinase: FGD68_06800.
- O-Acetyl-L-homoserine <=> L-Homocysteine. O-Acetyl-L-homoserine + Hydrogen sulfide <=> L-Homocysteine + Acetate (R01287, EC 2.5.1.49). Catalysed by O-acetylhomoserine (thiol)-lyase: FGD68_02785, FGD68_09055, FGD68_14305.
- D-Xylose <=> D-Xylulose (R01432, EC 5.3.1.5). Catalysed by xylose isomerase: xylA.
- D-Xylose <=> Xylitol. Xylitol + Oxygen <=> D-Xylose + Hydrogen peroxide (R07152, EC 1.1.3.41). Catalysed by alditol oxidase: FGD68_13020.
- Deoxycytidine <=> dCMP. dCMP + H2O <=> Deoxycytidine + Orthophosphate (R01664, EC 3.1.3.5). Catalysed by 5'-nucleotidase: FGD68_07740; 5'-nucleotidase: FGD68_04520.
- Pyridoxal <=> Pyridoxine. Pyridoxine + NADP+ <=> Pyridoxal + NADPH + H+ (R01708, EC 1.1.1.65). Catalysed by pyridoxine 4-dehydrogenase: FGD68_01375, FGD68_10010.
- Pyridoxal <=> Pyridoxamine. Pyridoxamine + H2O + Oxygen <=> Pyridoxal + Ammonia + Hydrogen peroxide (R01710, EC 1.4.3.5). Catalysed by pyridoxamine 5'-phosphate oxidase: FGD68_07820.
- Pyridoxal <=> Pyridoxine. Pyridoxine + Oxygen <=> Pyridoxal + Hydrogen peroxide (R01711, EC 1.4.3.5). Catalysed by pyridoxamine 5'-phosphate oxidase: FGD68_07820.
- O-Acetyl-L-homoserine <=> L-Homoserine. Acetyl-CoA + L-Homoserine <=> CoA + O-Acetyl-L-homoserine (R01776, EC 2.3.1.31). Catalysed by homoserine O-acetyltransferase/O-succinyltransferase: FGD68_09050.
- O-Acetyl-L-homoserine <=> L-Homocysteine. O-Acetyl-L-homoserine + Thiosulfate + Thioredoxin + H+ <=> L-Homocysteine + Sulfite + Thioredoxin disulfide + Acetate (R02026). Catalysed by cystathionine gamma-synthase: FGD68_06430; O-acetylhomoserine (thiol)-lyase: FGD68_02785, FGD68_09055, FGD68_14305.
- Mannitol <=> D-Mannitol 1-phosphate. D-Mannitol 1-phosphate + H2O <=> Mannitol + Orthophosphate (R02167, EC 3.1.3.22). Catalysed by mannitol-1-/sugar-/sorbitol-6-phosphatase: FGD68_02975.
- D-Mannitol 1-phosphate <=> D-Fructose 6-phosphate. D-Mannitol 1-phosphate + NAD+ <=> D-Fructose 6-phosphate + NADH + H+ (R00758, EC 1.1.1.17). Catalysed by mannitol-1-phosphate 5-dehydrogenase: FGD68_00180.
- Nicotinamide-beta-riboside <=> Nicotinamide. Nicotinamide-beta-riboside + Orthophosphate <=> Nicotinamide + alpha-D-Ribose 1-phosphate (R02294, EC 2.4.2.1). Catalysed by purine-nucleoside phosphorylase: FGD68_07015.
- Nicotinamide-beta-riboside <=> Nicotinamide D-ribonucleotide. Nicotinamide D-ribonucleotide + H2O <=> Nicotinamide-beta-riboside + Orthophosphate (R02323, EC 3.1.3.5). Catalysed by 5'-nucleotidase: FGD68_07740; 5'-nucleotidase: FGD68_04520.
- Nicotinamide D-ribonucleotide <=> NAD+. NAD+ + H2O <=> AMP + Nicotinamide D-ribonucleotide (R00103, EC 3.6.1.22). Catalysed by NAD+ diphosphatase: nudC.
- Nicotinamide D-ribonucleotide <=> NAD+. ATP + Nicotinamide D-ribonucleotide <=> Diphosphate + NAD+ (R00137, EC 2.7.7.18). Catalysed by nicotinate-nucleotide adenylyltransferase: nadD.
- Nicotinamide D-ribonucleotide <=> Nicotinate D-ribonucleotide. Nicotinamide D-ribonucleotide + H2O <=> Nicotinate D-ribonucleotide + Ammonia (R02322, EC 3.5.1.42). Catalysed by nicotinamide-nucleotide amidase: FGD68_12580.
- Deoxycytidine <=> Deoxyuridine. Deoxycytidine + H2O <=> Deoxyuridine + Ammonia (R02485, EC 3.5.4.5). Catalysed by cytidine deaminase: FGD68_06970.
- Deoxyuridine <=> dUMP. ATP + Deoxyuridine <=> ADP + dUMP (R02099, EC 2.7.1.21). Catalysed by thymidine kinase: FGD68_06615.
- Deoxyuridine <=> dUMP. dUMP + H2O <=> Deoxyuridine + Orthophosphate (R02102, EC 3.1.3.5). Catalysed by 5'-nucleotidase: FGD68_07740; 5'-nucleotidase: FGD68_04520.
- Deoxyuridine <=> Uracil. Deoxyuridine + Orthophosphate <=> Uracil + 2-Deoxy-D-ribose 1-phosphate (R02484, EC 2.4.2.4, 2.4.2.1). Catalysed by thymidine phosphorylase: FGD68_06975; purine-nucleoside phosphorylase: FGD68_07015.
- Mannitol <=> D-Mannitol 1-phosphate. Protein N(pi)-phospho-L-histidine + Mannitol <=> Protein histidine + D-Mannitol 1-phosphate (R02704, EC 2.7.1.197). Catalysed by mannitol PTS system EIIA component: FGD68_00185, FGD68_11200; mannitol PTS system EIICBA or EIICB component: FGD68_00190.
- beta-D-Fructose 6-phosphate <=> alpha-D-Glucose 6-phosphate. alpha-D-Glucose 6-phosphate <=> beta-D-Fructose 6-phosphate (R02740, EC 5.3.1.9). Catalysed by glucose-6-phosphate isomerase: FGD68_11110.
- 2-Deoxy-D-ribose 5-phosphate <=> D-Glyceraldehyde 3-phosphate. 2-Deoxy-D-ribose 5-phosphate <=> D-Glyceraldehyde 3-phosphate + Acetaldehyde (R01066, EC 4.1.2.4). Catalysed by deoxyribose-phosphate aldolase: deoC (FGD68_01865).
- 2-Deoxy-D-ribose 5-phosphate <=> Deoxyribose. 2-Deoxy-D-ribose 5-phosphate + ADP <=> Deoxyribose + ATP (R02750, EC 2.7.1.15). Catalysed by ribokinase: FGD68_06800.
- 3-Oxoacyl-[acyl-carrier protein] <=> (3R)-3-Hydroxyacyl-[acyl-carrier protein]. (3R)-3-Hydroxyacyl-[acyl-carrier protein] + NADP+ <=> 3-Oxoacyl-[acyl-carrier protein] + NADPH + H+ (R02767, EC 1.1.1.100). Catalysed by 3-oxoacyl-[acyl-carrier protein] reductase: fabG, FGD68_11415.
- UDP-N-acetylmuramoyl-L-alanine <=> UDP-N-acetylmuramoyl-L-alanyl-D-glutamate. ATP + UDP-N-acetylmuramoyl-L-alanine + D-Glutamate <=> ADP + Orthophosphate + UDP-N-acetylmuramoyl-L-alanyl-D-glutamate (R02783, EC 6.3.2.9). Catalysed by UDP-N-acetylmuramoylalanine--D-glutamate ligase: murD (FGD68_11775).
- UDP-N-acetylmuramoyl-L-alanyl-gamma-D-glutamyl-L-lysine <=> UDPMurNAc(oyl-L-Ala-D-gamma-Glu-L-Lys-D-Ala-D-Ala). ATP + UDP-N-acetylmuramoyl-L-alanyl-gamma-D-glutamyl-L-lysine + D-Alanyl-D-alanine <=> ADP + Orthophosphate + UDPMurNAc(oyl-L-Ala-D-gamma-Glu-L-Lys-D-Ala-D-Ala) (R04573, EC 6.3.2.10). Catalysed by UDP-N-acetylmuramoyl-tripeptide--D-alanyl-D-alanine ligase: FGD68_11785.
- UDPMurNAc(oyl-L-Ala-D-gamma-Glu-L-Lys-D-Ala-D-Ala) <=> MurAc(oyl-L-Ala-D-gamma-Glu-L-Lys-D-Ala-D-Ala)-diphospho-undecaprenol. UDPMurNAc(oyl-L-Ala-D-gamma-Glu-L-Lys-D-Ala-D-Ala) + di-trans,poly-cis-Undecaprenyl phosphate <=> UMP + MurAc(oyl-L-Ala-D-gamma-Glu-L-Lys-D-Ala-D-Ala)-diphospho-undecaprenol (R05629, EC 2.7.8.13). Catalysed by phospho-N-acetylmuramoyl-pentapeptide-transferase: mraY.
- MurAc(oyl-L-Ala-D-gamma-Glu-L-Lys-D-Ala-D-Ala)-diphospho-undecaprenol <=> Undecaprenyl-diphospho-N-acetylmuramoyl-(N-acetylglucosamine)-L-alanyl-gamma-D-glutamyl-L-lysyl-D-alanyl-D-alanine. MurAc(oyl-L-Ala-D-gamma-Glu-L-Lys-D-Ala-D-Ala)-diphospho-undecaprenol + UDP-N-acetyl-alpha-D-glucosamine <=> Undecaprenyl-diphospho-N-acetylmuramoyl-(N-acetylglucosamine)-L-alanyl-gamma-D-glutamyl-L-lysyl-D-alanyl-D-alanine + UDP (R05662, EC 2.4.1.227). Catalysed by UDP-N-acetylglucosamine--N-acetylmuramyl-(pentapeptide) pyrophosphoryl-undecaprenol N-acetylglucosamine transferase: murG.
- Undecaprenyl-diphospho-N-acetylmuramoyl-(N-acetylglucosamine)-L-alanyl-gamma-D-glutamyl-L-lysyl-D-alanyl-D-alanine <=> Undecaprenyl-diphospho-N-acetylmuramoyl-(N-acetylglucosamine)-L-alanyl-D-isoglutaminyl-L-lysyl-D-alanyl-D-alanine. ATP + Undecaprenyl-diphospho-N-acetylmuramoyl-(N-acetylglucosamine)-L-alanyl-gamma-D-glutamyl-L-lysyl-D-alanyl-D-alanine + Ammonia <=> ADP + Orthophosphate + Undecaprenyl-diphospho-N-acetylmuramoyl-(N-acetylglucosamine)-L-alanyl-D-isoglutaminyl-L-lysyl-D-alanyl-D-alanine (R05030, EC 6.3.5.13). Catalysed by lipid II isoglutaminyl synthase (glutamine-hydrolysing): FGD68_10665.
- XTP <=> Xanthosine 5'-phosphate. XTP + H2O <=> Xanthosine 5'-phosphate + Diphosphate (R02720, EC 3.6.1.66). Catalysed by XTP/dITP diphosphohydrolase: rdgB.
- Pantetheine <=> Pantetheine 4'-phosphate. ATP + Pantetheine <=> ADP + Pantetheine 4'-phosphate (R02971, EC 2.7.1.33). Catalysed by type I pantothenate kinase: coaA.
- UDP-N-acetylmuramoyl-L-alanine <=> UDP-N-acetylmuramate. ATP + UDP-N-acetylmuramate + L-Alanine <=> ADP + Orthophosphate + UDP-N-acetylmuramoyl-L-alanine (R03193, EC 6.3.2.8). Catalysed by UDP-N-acetylmuramate--alanine ligase: murC (FGD68_11760).
- O-Acetyl-L-homoserine <=> L-Cystathionine. O-Acetyl-L-homoserine + L-Cysteine <=> L-Cystathionine + Acetate (R03217, EC 2.5.1.48). Catalysed by cystathionine gamma-synthase: FGD68_06430.
- Carbamate <=> Carbamoyl phosphate. ATP + Carbamate <=> ADP + Carbamoyl phosphate (R01395, EC 6.3.5.5). Catalysed by carbamoyl-phosphate synthase large subunit: carB; carbamoyl-phosphate synthase small subunit: carA.
- D-Allose 6-phosphate <=> D-Allulose 6-phosphate (R09030, EC 5.3.1.6). Catalysed by ribose 5-phosphate isomerase B: FGD68_05975, FGD68_09680.
- L-Selenocysteine <=> L-Alanine + Hydrogen selenide. L-Selenocysteine + Reduced acceptor <=> Hydrogen selenide + L-Alanine + Acceptor (R03599, EC 4.4.1.16). Catalysed by cysteine desulfurase / selenocysteine lyase: FGD68_13445.
- Phylloquinone <=> Phylloquinol. Phylloquinone + NADH + H+ <=> Phylloquinol + NAD+ (R03816, EC 1.6.5.2). Catalysed by NAD(P)H dehydrogenase (quinone): FGD68_14180; NAD(P)H dehydrogenase (quinone): FGD68_01360.
- Glutaminyl-tRNA <=> L-Glutamyl-tRNA(Gln). Glutaminyl-tRNA + L-Glutamate + Orthophosphate + ADP <=> L-Glutamyl-tRNA(Gln) + L-Glutamine + ATP + H2O (R03905, EC 6.3.5.7). Catalysed by aspartyl-tRNA(Asn)/glutamyl-tRNA(Gln) amidotransferase subunit A: gatA (FGD68_09415); aspartyl-tRNA(Asn)/glutamyl-tRNA(Gln) amidotransferase subunit B: gatB (FGD68_09420); aspartyl-tRNA(Asn)/glutamyl-tRNA(Gln) amidotransferase subunit C: gatC (FGD68_09410).
- alpha-D-Galactosyl-(1->4)-beta-D-galactosyl-(1->4)-beta-D-glucosyl-(1<->1)-ceramide <=> Lactosylceramide. alpha-D-Galactosyl-(1->4)-beta-D-galactosyl-(1->4)-beta-D-glucosyl-(1<->1)-ceramide + H2O <=> D-Galactose + Lactosylceramide (R03618, EC 3.2.1.22). Catalysed by alpha-galactosidase: FGD68_03530.
- O-1-Alk-1-enyl-2-acyl-sn-glycero-3-phosphoethanolamine <=> 1-Alkenyl-2-acylglycerol. O-1-Alk-1-enyl-2-acyl-sn-glycero-3-phosphoethanolamine + H2O <=> 1-Alkenyl-2-acylglycerol + Ethanolamine phosphate (R07381, EC 3.1.4.3). Catalysed by phospholipase C: FGD68_04630.
- Phenylpropanoate <=> cis-3-(Carboxy-ethyl)-3,5-cyclo-hexadiene-1,2-diol. Phenylpropanoate + Oxygen + NADH + H+ <=> cis-3-(Carboxy-ethyl)-3,5-cyclo-hexadiene-1,2-diol + NAD+ (R06782, EC 1.14.12.19). Catalysed by 3-phenylpropionate/trans-cinnamate dioxygenase ferredoxin component: FGD68_11075.
- L-Selenocysteine <=> L-Selenocystathionine. O-Phosphorylhomoserine + L-Selenocysteine <=> L-Selenocystathionine + Orthophosphate (R04944, EC 2.5.1.48). Catalysed by cystathionine gamma-synthase: FGD68_06430.
- L-Selenocystathionine <=> Selenohomocysteine. L-Selenocystathionine + H2O <=> Selenohomocysteine + Ammonia + Pyruvate (R04941, EC 4.4.1.13). Catalysed by cysteine-S-conjugate beta-lyase: FGD68_02775.
- Selenohomocysteine <=> L-Selenomethionine. Selenohomocysteine + 5-Methyltetrahydropteroyltri-L-glutamate <=> L-Selenomethionine + Tetrahydropteroyltri-L-glutamate (R09365, EC 2.1.1.14). Catalysed by 5-methyltetrahydropteroyltriglutamate--homocysteine methyltransferase: FGD68_02780, FGD68_02865, FGD68_12715.
- L-Selenomethionine <=> Selenomethionyl-tRNA(Met). ATP + L-Selenomethionine + tRNA(Met) <=> AMP + Diphosphate + Selenomethionyl-tRNA(Met) (R04773, EC 6.1.1.10). Catalysed by methionyl-tRNA synthetase: metG (FGD68_14160).
- L-Selenocysteine <=> L-Selenocystathionine. O-Succinyl-L-homoserine + L-Selenocysteine <=> L-Selenocystathionine + Succinate (R04946, EC 2.5.1.48). Catalysed by cystathionine gamma-synthase: FGD68_06430.
- trans-3-Chloroallyl aldehyde <=> trans-3-Chloro-2-propene-1-ol. trans-3-Chloro-2-propene-1-ol + NAD+ <=> trans-3-Chloroallyl aldehyde + NADH + H+ (R05233, EC 1.1.1.1). Catalysed by alcohol dehydrogenase, propanol-preferring: FGD68_08455, FGD68_13105.
- cis-3-Chloroallyl aldehyde <=> cis-3-Chloro-2-propene-1-ol. cis-3-Chloro-2-propene-1-ol + NAD+ <=> cis-3-Chloroallyl aldehyde + NADH + H+ (R05234, EC 1.1.1.1). Catalysed by alcohol dehydrogenase, propanol-preferring: FGD68_08455, FGD68_13105.
- Adipate semialdehyde <=> Adipate. Adipate semialdehyde + NADP+ + H2O <=> Adipate + NADPH + H+ (R05099, EC 1.2.1.4). Catalysed by NADP-dependent aldehyde dehydrogenase: FGD68_06105.
- cis-2-Chloro-4-carboxymethylenebut-2-en-1,4-olide <=> 2-Chloromaleylacetate. cis-2-Chloro-4-carboxymethylenebut-2-en-1,4-olide + H2O <=> 2-Chloromaleylacetate (R05511, EC 3.1.1.45). Catalysed by carboxymethylenebutenolidase: FGD68_09990.
- 4-Chlorocatechol <=> 5-Chloro-2-hydroxymuconic semialdehyde. 4-Chlorocatechol + Oxygen <=> 5-Chloro-2-hydroxymuconic semialdehyde (R05406, EC 1.13.11.2). Catalysed by catechol 2,3-dioxygenase: FGD68_10960.
- Biuret <=> Urea-1-carboxylate. Biuret + H2O <=> Urea-1-carboxylate + Ammonia (R05563, EC 3.5.1.84). Catalysed by biuret amidohydrolase: FGD68_01330.
- L-Allothreonine <=> Glycine. L-Allothreonine <=> Glycine + Acetaldehyde (R06171, EC 4.1.2.48). Catalysed by threonine aldolase: FGD68_04020.
- (R)-Lipoate <=> Lipoyl-AMP. ATP + (R)-Lipoate <=> Diphosphate + Lipoyl-AMP (R07770, EC 6.3.1.20). Catalysed by lipoate---protein ligase: FGD68_04645.
- 4-Fluoromuconolactone <=> 2-Maleylacetate. 4-Fluoromuconolactone + H2O <=> 2-Maleylacetate + Hydrofluoric acid (R08121, EC 3.1.1.45). Catalysed by carboxymethylenebutenolidase: FGD68_09990.
- 1D-chiro-Inositol <=> 1-Keto-D-chiro-inositol. 1D-chiro-Inositol + NAD+ <=> 1-Keto-D-chiro-inositol + NADH + H+ (R09951, EC 1.1.1.369). Catalysed by myo-inositol 2-dehydrogenase / D-chiro-inositol 1-dehydrogenase: iolG.
- Linamarin <=> Acetone cyanohydrin. Linamarin + H2O <=> Acetone cyanohydrin + beta-D-Glucose (R10040, EC 3.2.1.21). Catalysed by beta-glucosidase: FGD68_07285; beta-glucosidase: FGD68_06485, FGD68_13660.
- (S)-2-Aminobutanoate <=> 2-Oxobutanoate. (S)-2-Aminobutanoate + 2-Oxoglutarate <=> 2-Oxobutanoate + L-Glutamate (R10991, EC 2.6.1.42). Catalysed by branched-chain amino acid aminotransferase: FGD68_07615.
- (R)-Lipoate <=> Enzyme N6-(lipoyl)lysine. ATP + (R)-Lipoate + [Lipoyl-carrier protein]-L-lysine <=> Protein N6-(lipoyl)lysine + AMP + Diphosphate (R11143, EC 6.3.1.20). Catalysed by lipoate---protein ligase: FGD68_04645.
- (R)-Lipoate <=> Lipoylprotein. ATP + (R)-Lipoate + Glycine cleavage system H <=> Lipoylprotein + AMP + Diphosphate (R12433, EC 6.3.1.20). Catalysed by lipoate---protein ligase: FGD68_04645.
- Dihydrolipoate <=> Dihydrolipoyl-AMP. ATP + Dihydrolipoate <=> Dihydrolipoyl-AMP + Diphosphate (R12434). Catalysed by lipoate---protein ligase: FGD68_04645.
- Daidzin <=> Daidzein. Daidzin + H2O <=> Daidzein + beta-D-Glucose (R13051, EC 3.2.1.21). Catalysed by beta-glucosidase: FGD68_07285; beta-glucosidase: FGD68_06485, FGD68_13660.
- Acyl-[acyl-carrier protein] + Malonyl-[acyl-carrier protein] <=> 3-Oxoacyl-[acyl-carrier protein] + CO2 + Acyl-carrier protein (R02768, EC 2.3.1.179). Catalysed by 3-oxoacyl-[acyl-carrier-protein] synthase II: FGD68_10500.

## Other genes on the map
- atpB (FGD68_07910): F-type H+-transporting ATPase subunit a [K02108]
- atpA (FGD68_07930): F0F1 ATP synthase subunit alpha [K02111; EC 7.1.2.2, 7.2.2.1]
- atpD (FGD68_07940): F0F1 ATP synthase subunit beta [K02112; EC 7.1.2.2, 7.2.2.1]
- FGD68_07925: F0F1 ATP synthase subunit delta [K02113]
- ctaD (FGD68_11675): cytochrome c oxidase subunit I [K02274; EC 7.1.1.9]
- coxB (FGD68_11680): cytochrome c oxidase subunit II [K02275; EC 7.1.1.9]
- FGD68_11630: heme-copper oxidase subunit III [K02276; EC 7.1.1.9]
- FGD68_03715: glucosamine-6-phosphate deaminase [K02564; EC 3.5.99.6]
- FGD68_11795: penicillin-binding protein 2 [K03587; EC 3.4.16.4]
- FGD68_13715: NAD(P)\/FAD-dependent oxidoreductase [K03885; EC 1.6.5.9]
- FGD68_11635: c-type cytochrome [K03889; EC 7.1.1.8]
- FGD68_11640: Rieske (2Fe-2S) protein [K03890; EC 7.1.1.8]
- FGD68_11645: ubiquinol-cytochrome c reductase cytochrome b subunit [K03891; EC 7.1.1.8]
- FGD68_10970: D-alanyl-D-alanine carboxypeptidase [K07258; EC 3.4.16.4]
- dacB (FGD68_06745): D-alanyl-D-alanine carboxypeptidase\/D-alanyl-D-alanine-endopeptidase [K07259; EC 3.4.16.4, 3.4.21.-]
- FGD68_11670: cytochrome c oxidase subunit 4 [K27109; EC 7.1.1.9]

## Modules complete in this genome
- Valine/isoleucine biosynthesis, pyruvate => valine / 2-oxobutanoate => isoleucine (M00019)
- Serine biosynthesis, glycerate-3P => serine (M00020)
- Cysteine biosynthesis, serine => cysteine (M00021)
- C10-C20 isoprenoid biosynthesis, bacteria (M00364)
- C10-C20 isoprenoid biosynthesis, archaea (M00365)
- Histidine biosynthesis, PRPP => histidine (M00026)
- Ornithine biosynthesis, glutamate => ornithine (M00028)
- Methionine degradation (M00035)
- De novo purine biosynthesis, PRPP + glutamine => IMP (M00048)
- Adenine ribonucleotide biosynthesis, IMP => ADP,ATP (M00049)
- Guanine ribonucleotide biosynthesis, IMP => GDP,GTP (M00050)
- Pyrimidine ribonucleotide biosynthesis, UMP => UDP/UTP,CDP/CTP (M00052)
- Deoxyribonucleotide biosynthesis, ADP/GDP/CDP/UDP => dATP/dGTP/dCTP/dUTP (M00053)
- beta-Oxidation, acyl-CoA synthesis (M00086)
- Formaldehyde assimilation, ribulose monophosphate pathway (M00345)
- Succinate dehydrogenase, prokaryotes (M00149)
- Citrate cycle, first carbon oxidation, oxaloacetate => 2-oxoglutarate (M00010)
- Citrate cycle, second carbon oxidation, 2-oxoglutarate => oxaloacetate (M00011)
- Glycolysis, core module involving three-carbon compounds (M00002)
- Gluconeogenesis, oxaloacetate => fructose-6P (M00003)
- Pentose phosphate pathway (Pentose phosphate cycle) (M00004)
- PRPP biosynthesis, ribose-5P => PRPP (M00005)
- Pentose phosphate pathway, oxidative phase, glucose-6P => ribulose-5P (M00006)
- Glycolysis (Embden-Meyerhof pathway), glucose => pyruvate (M00001)
- Pantothenate biosynthesis, valine/L-aspartate => pantothenate (M00119)
- Pentose phosphate pathway, non-oxidative phase, fructose-6P => ribose-5P (M00007)
- Citrate cycle (TCA cycle, Krebs cycle) (M00009)
- Proline biosynthesis, glutamate => proline (M00015)
- Lysine biosynthesis, succinyl-DAP pathway, aspartate => lysine (M00016)
- Methionine biosynthesis, aspartate => homoserine => methionine (M00017)
- Threonine biosynthesis, aspartate => homoserine => threonine (M00018)
- Coenzyme A biosynthesis, pantothenate => CoA (M00120)
- C5 isoprenoid biosynthesis, non-mevalonate pathway (M00096)
- Cytochrome bc1 complex respiratory unit (M00151)
- Cytochrome c oxidase, prokaryotes (M00155)
- UDP-Glc biosynthesis, Glc => UDP-Glc (M00549)
- Glycine cleavage system (M00621)
- Galactose degradation, Leloir pathway, galactose => alpha-D-glucose-1P (M00632)
- UDP-Gal biosynthesis, Gal => UDP-Gal (M00554)
- Isoleucine biosynthesis, threonine => 2-oxobutanoate => isoleucine (M00570)
- F-type ATPase, prokaryotes and chloroplasts (M00157)
- Phosphate acetyltransferase-acetate kinase pathway, acetyl-CoA => acetate (M00579)
- Leucine biosynthesis, 2-oxoisovalerate => 2-oxoisocaproate (M00432)
- Pyruvate oxidation, pyruvate => acetyl-CoA (M00307)
- Arginine biosynthesis, ornithine => arginine (M00844)
- dTDP-L-Rha biosynthesis, Glc-1P => dTDP-L-Rha (M00793)
- Lipoic acid biosynthesis, plants and bacteria, octanoyl-ACP => dihydrolipoyl-E2/H (M00881)
- Pyrimidine deoxyribonucleotide biosynthesis, UDP => dTTP (M00938)
- Proline degradation, proline => glutamate (M00970)
- UDP-GlcNAc biosynthesis, prokaryotes, Fru-6P => UDP-GlcNAc (M00909)
- Pyridoxal phosphate biosynthesis, R5P + glyceraldehyde-3P + glutamine => pyridoxal-P (M00916)
- UDP-MurNAc biosynthesis, Fru-6P => UDP-MurNAc (M00995)
- GDP-L-Fuc biosynthesis, GDP-Man => GDP-L-Fuc (M01016)
- Ornithine-ammonia cycle (M00978)
- UDP-Galf biosynthesis, UDP-Glc => UDP-Galf (M01004)
- Methylcitrate cycle (M00982)
- GDP-Man biosynthesis, Fru-6P => GDP-Man (M01000)

## Related pathways
- Glycolysis / Gluconeogenesis; Citrate cycle (TCA cycle); Pentose phosphate pathway; Pentose and glucuronate interconversions; Fructose and mannose metabolism; Galactose metabolism; Ascorbate and aldarate metabolism; Fatty acid biosynthesis; Fatty acid degradation; Secondary bile acid biosynthesis; Ubiquinone and other terpenoid-quinone biosynthesis; Oxidative phosphorylation; Arginine biosynthesis; Purine metabolism; Pyrimidine metabolism; Alanine, aspartate and glutamate metabolism; Glycine, serine and threonine metabolism; Monobactam biosynthesis; Cysteine and methionine metabolism; Valine, leucine and isoleucine degradation; Valine, leucine and isoleucine biosynthesis; Lysine biosynthesis; Lysine degradation; Penicillin and cephalosporin biosynthesis; Arginine and proline metabolism; Carbapenem biosynthesis; Histidine metabolism; Tyrosine metabolism; Phenylalanine metabolism; Chlorocyclohexane and chlorobenzene degradation; Benzoate degradation; Fluorobenzoate degradation; Tryptophan metabolism; Phenylalanine, tyrosine and tryptophan biosynthesis; Novobiocin biosynthesis; beta-Alanine metabolism; Taurine and hypotaurine metabolism; Phosphonate and phosphinate metabolism; Selenocompound metabolism; Cyanoamino acid metabolism; D-Amino acid metabolism; Glutathione metabolism; Starch and sucrose metabolism; Other glycan degradation; Other types of O-glycan biosynthesis; Mannose type O-glycan biosynthesis; Amino sugar and nucleotide sugar metabolism; Streptomycin biosynthesis; Polyketide sugar unit biosynthesis; Acarbose and validamycin biosynthesis; Lipopolysaccharide biosynthesis; O-Antigen nucleotide sugar biosynthesis; O-Antigen repeat unit biosynthesis; Exopolysaccharide biosynthesis; Peptidoglycan biosynthesis; Teichoic acid biosynthesis; Glycerolipid metabolism; Inositol phosphate metabolism; Glycerophospholipid metabolism; alpha-Linolenic acid metabolism; Sphingolipid metabolism; Pyruvate metabolism; Xylene degradation; Toluene degradation; Chloroalkane and chloroalkene degradation; Naphthalene degradation; Glyoxylate and dicarboxylate metabolism; Nitrotoluene degradation; Propanoate metabolism; Styrene degradation; Butanoate metabolism; C5-Branched dibasic acid metabolism; One carbon pool by folate; Methane metabolism; Carbon fixation by Calvin cycle; Other carbon fixation pathways; Thiamine metabolism; Riboflavin metabolism; Vitamin B6 metabolism; Nicotinate and nicotinamide metabolism; Pantothenate and CoA biosynthesis; Biotin metabolism; Lipoic acid metabolism; Folate biosynthesis; Atrazine degradation; Porphyrin metabolism; Terpenoid backbone biosynthesis; Pinene, camphor and geraniol degradation; Nitrogen metabolism; Sulfur metabolism; Caprolactam degradation; Degradation of flavonoids; Biosynthesis of various plant secondary metabolites; Biosynthesis of unsaturated fatty acids; Biosynthesis of siderophore group nonribosomal peptides
